One subsystem of Lactobacillus rhamnosus E800 (Tjmoutinho/Lactobacillus), a genome-scale metabolic model of Lacticaseibacillus rhamnosus: 10 reactions and 18 genes.
The model file names no subsystems; reactions are grouped by the subsystem or pathway that their identifiers have in BiGG, VMH, KEGG or MetaCyc, so a group may be only a fragment of its pathway.

1. (R)-Lactate:ferricytochrome-c 2-oxidoreductase, EC 1.1.2.4
   2 Cytochrome c3+ + D-Lactate <-> Pyruvate + 2 H+ + 2 Cytochrome c2+  (cytosol)
   Genes: 1457191_._3_._peg_._1698 or 1457191_._3_._peg_._80

2. Pyruvate:oxygen 2-oxidoreductase (phosphorylating), EC 1.2.3.3
   O2 + Phosphate + Pyruvate + H+ -> CO2 + H2O2 + Acetylphosphate  (cytosol)
   Genes: 1457191_._3_._peg_._64 or 1457191_._3_._peg_._777

3. (R)-Lactate:NAD+ oxidoreductase, EC 1.1.1.28
   NAD + D-Lactate <-> NADH + Pyruvate + H+  (cytosol)
   Genes: (1457191_._3_._peg_._1698 or 1457191_._3_._peg_._80) or (1457191_._3_._peg_._1698 or 1457191_._3_._peg_._80)

4. (S)-Lactate:ferricytochrome-c 2-oxidoreductase, EC 1.1.2.3
   2 Cytochrome c3+ + L-Lactate <-> Pyruvate + 2 H+ + 2 Cytochrome c2+  (cytosol)
   Genes: 1457191_._3_._peg_._1103 or 1457191_._3_._peg_._1516 or 1457191_._3_._peg_._1934 or 1457191_._3_._peg_._264

5. ATP:pyruvate,phosphate phosphotransferase, EC 2.7.9.1
   ATP + Phosphate + Pyruvate <-> PPi + AMP + Phosphoenolpyruvate + 2 H+  (cytosol)
   Genes: 1457191_._3_._peg_._2077

6. Acetyl-CoA:formate C-acetyltransferase, EC 2.3.1.54
   Acetyl-CoA + Formate <-> CoA + Pyruvate  (cytosol)
   Genes: 1457191_._3_._peg_._1053 or 1457191_._3_._peg_._1052

7. oxaloacetate carboxy-lyase (pyruvate-forming), EC 1.1.1.38, 1.1.1.40, 4.1.1.112
   Oxaloacetate + H+ -> CO2 + Pyruvate  (cytosol)
   Genes: 1457191_._3_._peg_._1845 or 1457191_._3_._peg_._1836 or 1457191_._3_._peg_._1837 or 1457191_._3_._peg_._974

8. (S)-malate:NAD+ oxidoreductase (decarboxylating), EC 1.1.1.38, 1.1.1.39
   NAD + L-Malate -> NADH + CO2 + Pyruvate  (cytosol)
   Genes: 1457191_._3_._peg_._2787

9. (S)-Malate:NADP+ oxidoreductase(oxaloacetate-decarboxylating), EC 1.1.1.40
   NADP + L-Malate -> NADPH + CO2 + Pyruvate  (cytosol)
   Genes: 1457191_._3_._peg_._2539

10. (S)-lactate acetaldehyde-lyase (formate-forming), EC 4.1.2.36
   L-Lactate <-> Formate + Acetaldehyde  (cytosol)
   Genes: 1457191_._3_._peg_._2651

Subsystem: Pyruvate metabolism